Glycolysis / Gluconeogenesis in Porphyromonas gingivalis A7A1-28
Subsystem of 1403338.3 (emmamglass/PATHGENN), a genome-scale metabolic model of Porphyromonas gingivalis A7A1-28. It holds 18 reactions and 23 genes.
The model file names no subsystems; reactions are grouped by the subsystem or pathway that their identifiers have in BiGG, VMH, KEGG or MetaCyc, so a group may be only a fragment of its pathway.
Identifiers like pbf:CFX0092_A0464 are KEGG genes, often of other species, which seem to stand in for this genome's matching genes.

reaction | equation | compartment | EC | gene rule | PMID
pyruvate synthase | 2 Oxidizedferredoxin + CoA + Pyruvate <=> 2 Reducedferredoxin + CO2 + Acetyl-CoA + H+ | cytosol | 1.2.7.-, 1.2.7.1 | pbf:CFX0092_A0464 or pgt:PGTDC60_1673 or pgn:PGN_1530 or pgt:PGTDC60_0079 or pgt:PGTDC60_1550 or pgt:PGTDC60_0081 | -
Acetate--Coa Ligase (Adp-Forming) | ATP + CoA + Acetate <=> ADP + Phosphate + Acetyl-CoA | cytosol | 6.2.1.13 | tsi:TSIB_0147 | -
Enzyme N6-(Dihydrolipoyl)Lysine:Nad+ Oxidoreductase; Dihydrolipoyl Dehydrogenase | Dihydrolipoamide-E + NAD <=> Enzyme N6-(lipoyl)lysine + NADH + H+ | cytosol | 1.8.1.4 | pgn:PGN_0826 | -
ATP:oxaloacetate carboxy-lyase (transphosphorylating) | ATP + Oxaloacetate <=> ADP + CO2 + Phosphoenolpyruvate | cytosol | 4.1.1.49 | pgi:PG_1676 | -
14-3-2-protein | 2-Phospho-D-glycerate <=> H2O + Phosphoenolpyruvate | cytosol | 4.2.1.11 | pgn:PGN_1743 | -
Aldose 1-epimerase | D-Glucose <=> beta-D-Glucose | cytosol | 5.1.3.3 | pgi:PG_1632 | -
Glucokinase | ATP + beta-D-Glucose <=> ADP + H+ + beta-D-Glucose 6-phosphate | cytosol | 2.7.1.1, 2.7.1.2 | pgt:PGTDC60_0564 or myl:C3E77_01360 | -
Glucose-6-Phosphate Isomerase | D-glucose-6-phosphate <=> beta-D-Glucose 6-phosphate | cytosol | 5.1.3.15, 5.3.1.9 | pgi:PG_1368 | -
Glucose-6-Phosphate Isomerase | beta-D-Glucose 6-phosphate <=> D-fructose-6-phosphate | cytosol | 5.3.1.9 | pgi:PG_1368 | -
ATP:alpha-D-glucose 6-phosphotransferase | ATP + ALPHA-D-GLUCOSE <=> 6-O-phosphonato-alpha-D-glucopyranose + ADP + H+ | cytosol | 2.7.1.1, 2.7.1.2 | pgt:PGTDC60_0564 or myl:C3E77_01360 | -
RXN-6182 | 6-O-phosphonato-alpha-D-glucopyranose <=> 6-O-phosphonato-beta-D-fructofuranose | cytosol | 5.3.1.9 | pgi:PG_1368 | -
D-fructose 1,6-diphosphatase | 1,6-di-O-phosphonato-beta-D-fructofuranose + H2O <=> Phosphate + 6-O-phosphonato-beta-D-fructofuranose | cytosol | 3.1.3.11 | pgn:PGN_0816 | -
2-Phospho-D-glycerate 2,3-phosphomutase | 3-Phosphoglycerate <=> 2-Phospho-D-glycerate | cytosol | 5.4.2.1, 5.4.2.11, 5.4.2.12 | pgi:PG_0130 | -
3-PGK | ATP + 3-Phosphoglycerate <=> ADP + 1,3-Bisphospho-D-glycerate | cytosol | 2.7.2.3 | pgn:PGN_0433 | -
3-phosphoglyceraldehyde dehydrogenase | Glyceraldehyde3-phosphate + NAD + Phosphate <=> 1,3-Bisphospho-D-glycerate + NADH + H+ | cytosol | 1.2.1.12, 1.2.1.59 | pgi:PG_2124 | -
Phosphoglucomutase | Glucose-1-phosphate <=> D-glucose-6-phosphate | cytosol | 5.4.2.2, 5.4.2.5 | salx:SALLE_v1c03860 or pgn:PGN_1955 | -
1,6-Diphosphofructose aldolase | 1,6-di-O-phosphonato-beta-D-fructofuranose <=> Glycerone-phosphate + Glyceraldehyde3-phosphate | cytosol | 4.1.2.13 | pgt:PGTDC60_1381 | -
Triosephosphate Isomerase | Glyceraldehyde3-phosphate <=> Glycerone-phosphate | cytosol | 5.3.1.1 | pgt:PGTDC60_1751 or peo:AS203_08950 | -